One subsystem of BT (cumbof/muODE), a genome-scale metabolic model of an organism or community that the file does not name: 4 reactions and 2 genes.

reaction | equation | compartment | EC | gene rule | PMID
Propanoate:CoA ligase (AMP-forming) | ATP + CoA + Propionate → H+ + AMP + PPi + Propionyl-CoA | cytosol | 6.2.1.17 | CP092641_1_1648 | -
ATP:propanoate adenylyltransferase | ATP + Propionate → PPi + Propionyladenylate | cytosol | 6.2.1.17 | CP092641_1_1648 | -
Propionyladenylate:CoA propionyltransferase | CoA + Propionyladenylate → H+ + AMP + Propionyl-CoA | cytosol | 6.2.1.17 | CP092641_1_1648 | -
(2S,3R)-3-Hydroxybutane-1,2,3-tricarboxylate hydro-lyase | Methylisocitrate ⇌ H2O + cis-2-Methylaconitate | cytosol | 4.2.1.99 | CP092641_1_4822 | -

Genes: CP092641_1_1648, CP092641_1_4822

Subsystem: 2-methylcitrate cycle I